Organism: Escherichia coli
Category: Metabolic

Summary
Phospholipids are membrane components in E. coli. The major phospholipids of E. coli are phosphatidylethanolamine, phosphatidylglycerol and cardiolipin. All phospholipids contain sn-glycerol-3-phosphate esterified with fatty acids at the sn-1 and sn-2 positions. The reaction starts from a glycerone phosphate (dihydroxyacetone phosphate) produced in glycolysis. The glycerone phosphate is transformed to a sn-glycerol 3-phosphate (glycerol 3 phosphate) by NADPH driven glycerol-3-phosphate dehydrogenase. Sn-glycerol 3-phosphate is transformed to a 1-acyl-sn-glycerol 3-phosphate(1-oleyl-2-lyso-phosphatidate , 1-palmitoylglycerol 3-phosphate , 1-stearoyl-sn-glycerol 3-phosphate). This can be achieve by a sn-glycerol-3-phosphate 1-0-acyltransferase that interacts either with a long-chain acyl-CoA or with an acyl-[acp]. The 1-acyl-sn-glycerol 3-phosphate is transformed into a 1,2-diacyl-sn-glycerol 3-phosphate through a 1-acylglycerol-3-phosphate O-acyltransferase. This compound is then converted into a CPD-diacylglycerol through a CTP (phosphatidate cytididyltransferase. CPD-diacylglycerol can be transformed either to a L-1-phosphatidylserine or a L-1-phosphatidylglycerol-phosphate through a phosphatidylserine synthase or a phosphatidylglycerophosphate synthase respectively. The L-1-phosphatidylserine transforms into L-1-phosphatidylethanolamine through a phosphatidylserine decarboxylase, o the other hand L-1-phosphatidylglycerol-phosphate gets transformed into a L-1-phosphatidyl-glycerol through a phosphatidylglycerophosphatase. These 2 products combines produce a cardiolipin and a ethanolamine. The L-1 phosphatidyl-glycerol can also interact with cardiolipin synthase resulting in a glycerol and a cardiolipin.

References
PMID 26443744

Pathway: Phospholipid Biosynthesis CL(14:1(9Z)/16:1(11Z)/16:1(9Z)/26:0) (PW760388)